Ubiquinone and other terpenoid-quinone biosynthesis in Streptococcus sp. HSISS1
Subsystem of 1316410.3 (emmamglass/PATHGENN), a genome-scale metabolic model of Streptococcus sp. HSISS1. It holds 9 reactions and 9 genes.
The model file names no subsystems; reactions are grouped by the subsystem or pathway that their identifiers have in BiGG, VMH, KEGG or MetaCyc, so a group may be only a fragment of its pathway.
Gene identifiers with a prefix, such as ssah:HSISS4_00735, appear to be sequence matches in KEGG and can belong to other species.

1. Tyrosine Transaminase, EC 2.6.1.1, 2.6.1.5, 2.6.1.57
   L-Tyrosine + 2-Oxoglutarate ⇌ p-hydroxyphenylpyruvate + L-Glutamate  (cytosol)
   Genes: ssah:HSISS4_00735 or mdv:C5Q96_00430 or nbv:T478_0471

2. R08774, EC 2.1.1.201
   2-Polyprenyl-6-methoxy-1,4-benzoquinone + S-Adenosyl-L-methionine ⇌ 2-Polyprenyl-3-methyl-6-methoxy-1,4-benzoquinone + S-Adenosyl-homocysteine + H+  (cytosol)
   Genes: mpg:Theba_0630 or mara:D0851_03065

3. S-Adenosyl-L-Methione:Demethylmenaquinone Methyltransferase, EC 2.1.1.163
   2dmmq7 + S-Adenosyl-L-methionine ⇌ mql7 + S-Adenosyl-homocysteine + H+  (cytosol)
   Genes: mpg:Theba_0630 or mara:D0851_03065

4. S-adenosyl-L-methione:demethylmenaquinol methyltransferase, EC 2.1.1.163
   Demethylmenaquinol + S-Adenosyl-L-methionine ⇌ Menaquinol + S-Adenosyl-homocysteine + H+  (cytosol)
   Genes: mpg:Theba_0630 or mara:D0851_03065

5. Nadh:Menaquinone Oxidoreductase, EC 1.6.5.2
   NADH + H+ + mql7 ⇌ NAD + Menaquinol  (cytosol)
   Genes: ssah:HSISS4_01019 or bcz:BCE33L3128 or ssah:HSISS4_01708

6. rxn03397_c, EC 2.1.1.201
   2-Octaprenyl-6-methoxy-1,4-benzoquinone + S-Adenosyl-L-methionine → 2-Octaprenyl-3-methyl-6-methoxy-1,4-benzoquinone + S-Adenosyl-homocysteine + H+  (cytosol)
   Genes: mpg:Theba_0630 or mara:D0851_03065

7. rxn04674, EC 2.1.1.163
   Demethylphylloquinone + S-Adenosyl-L-methionine → Vitamin K1 + S-Adenosyl-homocysteine + H+  (cytosol)
   Genes: mpg:Theba_0630 or mara:D0851_03065

8. 4-Hydroxybenzoyl-CoA hydrolase, EC 3.1.2.23
   4-Hydroxybenzoyl-CoA + H2O → 4-Hydroxybenzoate + CoA + H+  (cytosol)
   Genes: emo:DM558_14475

9. chorismate pyruvate-lyase (4-hydroxybenzoate-forming), EC 4.1.3.40
   Pyruvate + 4-Hydroxybenzoate → Chorismate  (cytosol)